Pathway: Degradation of aromatic compounds - Actinomyces radicidentis
KEGG pathway ard01220
Organism: Actinomyces radicidentis (Prokaryotes > Bacteria > Actinomycetota > Actinomyces)
Projected from a reference pathway through KEGG orthologs, so not all of it need apply to this organism.
Class: Pathway map

Microorganisms are known to be capable of degrading diverse chemical substances including man-made chemicals in the environment that are mostly aromatic compounds. This diagram illustrates combination patterns of reaction modules for biodegradation of aromatic compounds, consisting of three main types of ring dihydroxylation modules, followed by meta- or ortho-cleavage modules, together with an optional preprocessing module for converting methyl group to carboxyl group on the aromatic ring.

## Reactions
- Catechol => 2-Hydroxymuconate semialdehyde. Catechol + Oxygen <=> 2-Hydroxymuconate semialdehyde (R00816, EC 1.13.11.2). Catalysed by catechol 2,3-dioxygenase: AXF14_02370.
- 4-Methylcatechol => 2-Hydroxy-5-methyl-cis,cis-muconic semialdehyde. 4-Methylcatechol + Oxygen <=> 2-Hydroxy-5-methyl-cis,cis-muconic semialdehyde (R05295, EC 1.13.11.2). Catalysed by catechol 2,3-dioxygenase: AXF14_02370.
- trans-Cinnamate => cis-3-(3-Carboxyethenyl)-3,5-cyclohexadiene-1,2-diol. trans-Cinnamate + Oxygen + NADH + H+ <=> cis-3-(3-Carboxyethenyl)-3,5-cyclohexadiene-1,2-diol + NAD+ (R06783, EC 1.14.12.19). Catalysed by 3-phenylpropionate/trans-cinnamate dioxygenase ferredoxin reductase component: AXF14_00595.
- 2-Carboxy-2,5-dihydro-5-oxofuran-2-acetate => 2-Oxo-2,3-dihydrofuran-5-acetate. 2-Carboxy-2,5-dihydro-5-oxofuran-2-acetate <=> 2-Oxo-2,3-dihydrofuran-5-acetate + CO2 (R03470, EC 4.1.1.44). Catalysed by 4-carboxymuconolactone decarboxylase: AXF14_07560.
- 2,3-Dihydroxytoluene => 2-Hydroxy-6-keto-2,4-heptadienoate. 2,3-Dihydroxytoluene + Oxygen <=> 2-Hydroxy-6-keto-2,4-heptadienoate (R04089, EC 1.13.11.2). Catalysed by catechol 2,3-dioxygenase: AXF14_02370.
- 3-Vinylcatechol => 2-Hydroxy-6-oxoocta-2,4,7-trienoate. 3-Vinylcatechol + Oxygen <=> 2-Hydroxy-6-oxoocta-2,4,7-trienoate (R05404, EC 1.13.11.2). Catalysed by catechol 2,3-dioxygenase: AXF14_02370.
- Phenylpropanoate => cis-3-(Carboxy-ethyl)-3,5-cyclo-hexadiene-1,2-diol. Phenylpropanoate + Oxygen + NADH + H+ <=> cis-3-(Carboxy-ethyl)-3,5-cyclo-hexadiene-1,2-diol + NAD+ (R06782, EC 1.14.12.19). Catalysed by 3-phenylpropionate/trans-cinnamate dioxygenase ferredoxin reductase component: AXF14_00595.
